Fructose and mannose metabolism in Methanosarcina barkeri str. Fusaro
Subsystem of Methanosarcina barkeri str. fusaro SEED model (ModelSEED/ProjectNotebooks), a genome-scale metabolic model of Methanosarcina barkeri str. Fusaro. It holds 5 reactions and 9 genes.
The model file names no subsystems; reactions are grouped by the subsystem or pathway that their identifiers have in BiGG, VMH, KEGG or MetaCyc, so a group may be only a fragment of its pathway.

1. D-Fructose 1-phosphate D-glyceraldehyde-3-phosphate-lyase (rxn01870), EC 4.1.2.13
   D-fructose-1-phosphate <=> Glycerone-phosphate + D-Glyceraldehyde  (cytosol)
   Genes: (MBd1223) or (MBd1982) or (MBd4360)

2. L-Fuculose-1-phosphate lactaldehyde-lyase (rxn01620), EC 4.1.2.17
   L-Fuculose1-phosphate <=> Glycerone-phosphate + L-Lactaldehyde  (cytosol)
   Genes: MBd4577

3. D-Mannose 6-phosphate 1,6-phosphomutase (rxn01329), EC 5.4.2.8
   D-mannose-6-phosphate <=> D-Mannose1-phosphate  (cytosol)
   Genes: (MBd1301) or (MBd4644)

4. GDP:D-mannose-1-phosphate guanylyltransferase (rxn00640), EC 2.7.7.22
   GDP + D-Mannose1-phosphate <=> Phosphate + H+ + GDP-mannose  (cytosol)
   Genes: (MBd2918) or (MBd3296)

5. GDPmannose 4,6-hydro-lyase (rxn00642), EC 4.2.1.47
   GDP-mannose => H2O + GDP-4-dehydro-D-rhamnose  (cytosol)
   Genes: MBd0385

Genes: MBd1223, MBd1982, MBd4360, MBd4577, MBd0385, MBd2918, MBd3296, MBd1301, MBd4644